Chloroalkane and chloroalkene degradation in Enterococcus durans
Subsystem of 53345.74 (emmamglass/Bacterial_Pathogens_GENRE_Database), a genome-scale metabolic model of Enterococcus durans. It holds 5 reactions and 9 genes.
The model file names no subsystems; reactions are grouped by the subsystem or pathway that their identifiers have in BiGG, VMH, KEGG or MetaCyc, so a group may be only a fragment of its pathway.
Gene identifiers with a prefix, such as rci:RCIX1606, appear to be sequence matches in KEGG and can belong to other species.

1. Reduced Ferredoxin:Acetylene Oxidoreductase (Atp-Hydrolysing), EC 1.18.6.1
   Ethyne + H2O + ATP + H+ + Reducedferredoxin ⇌ Ethylene + ADP + Phosphate + Oxidizedferredoxin  (cytosol)
   Genes: rci:RCIX1606 or ceu:A7L45_06245

2. cis-1,3-Dichloropropene chlorohydrolase, EC 3.8.1.5
   cis-1,3-Dichloropropene + H2O ⇌ H+ + Cl- + cis-3-Chloro-2-propene-1-ol  (cytosol)
   Genes: dia:Dtpsy_1592

3. 1,2-Dichloroethane halidohydrolase, EC 3.8.1.5
   Dutch liquid + H2O ⇌ 2-Chloroethanol + H+ + Cl-  (cytosol)
   Genes: dia:Dtpsy_1592

4. trans-1,3-Dichloropropene chlorohydrolase, EC 3.8.1.5
   trans-1,3-Dichloropropene + H2O ⇌ trans-3-Chloro-2-propene-1-ol + H+ + Cl-  (cytosol)
   Genes: dia:Dtpsy_1592

5. cis-3-Chloro-2-propene-1-ol:NAD+ oxidoreductase, EC 1.1.1.1
   cis-3-Chloro-2-propene-1-ol + NAD ⇌ cis-3-Chloroallyl aldehyde + NADH + H+  (cytosol)
   Genes: efc:EFAU004_00331 or edu:LIU_00250 or npu:Npun_F2137 or reh:H16_B1699 or esi:Exig_1536 or lros:LROSL1_0248

Genes: efc:EFAU004_00331, edu:LIU_00250, npu:Npun_F2137, reh:H16_B1699, esi:Exig_1536, lros:LROSL1_0248, rci:RCIX1606, ceu:A7L45_06245, dia:Dtpsy_1592